Nucleotide metabolism - Francisella philomiragia subsp. philomiragia ATCC 25017
KEGG pathway fph01232
Organism: Francisella philomiragia subsp. philomiragia ATCC 25017 (Prokaryotes > Bacteria > other Gammaproteobacteria > Francisella)
Derived from the reference map by orthology, which does not show that the pathway is active here.
Class: Pathway map

## Deoxyribonucleotide biosynthesis, ADP/GDP/CDP/UDP => dATP/dGTP/dCTP/dUTP (module M00053, complete in this genome)
1. ADP => dADP. dADP + Thioredoxin disulfide + H2O <=> Thioredoxin + ADP (R02017, EC 1.17.4.1). Catalysed by ribonucleoside-diphosphate reductase alpha chain: Fphi_1619; ribonucleoside-diphosphate reductase beta chain: Fphi_1617.
2. dADP <=> dATP. ATP + dADP <=> ADP + dATP (R01137, EC 2.7.4.6). Catalysed by nucleoside-diphosphate kinase: Fphi_0549.
3. New starting compound: GDP => dGDP. dGDP + Thioredoxin disulfide + H2O <=> GDP + Thioredoxin (R02019, EC 1.17.4.1). Catalysed by ribonucleoside-diphosphate reductase alpha chain: Fphi_1619; ribonucleoside-diphosphate reductase beta chain: Fphi_1617.
4. dGDP <=> dGTP. ATP + dGDP <=> ADP + dGTP (R01857, EC 2.7.4.6). Catalysed by nucleoside-diphosphate kinase: Fphi_0549.
5. New starting compound: CDP => dCDP. dCDP + Thioredoxin disulfide + H2O <=> Thioredoxin + CDP (R02024, EC 1.17.4.1). Catalysed by ribonucleoside-diphosphate reductase alpha chain: Fphi_1619; ribonucleoside-diphosphate reductase beta chain: Fphi_1617.
6. dCDP <=> dCTP. ATP + dCDP <=> ADP + dCTP (R02326, EC 2.7.4.6). Catalysed by nucleoside-diphosphate kinase: Fphi_0549.
7. New starting compound: UDP <=> dUDP. dUDP + Thioredoxin disulfide + H2O <=> Thioredoxin + UDP (R02018, EC 1.17.4.1). Catalysed by ribonucleoside-diphosphate reductase alpha chain: Fphi_1619; ribonucleoside-diphosphate reductase beta chain: Fphi_1617.
8. dUDP <=> dUTP. ATP + dUDP <=> ADP + dUTP (R02331, EC 2.7.4.6). Catalysed by nucleoside-diphosphate kinase: Fphi_0549.

## Pyrimidine deoxyribonucleotide biosynthesis, UDP => dTTP (module M00938, complete in this genome)
1. UDP <=> dUDP. Reaction R02018 (Fphi_1619, Fphi_1617), as in step 7 of module M00053.
2. dUDP <=> dUTP. Reaction R02331 (Fphi_0549), as in step 8 of module M00053.
3. dUTP => dUMP. dUTP + H2O <=> dUMP + Diphosphate (R02100, EC 3.6.1.23). Catalysed by dUTP diphosphatase: Fphi_0592.
4. dUMP => dTMP. dUMP + 5,10-Methylenetetrahydrofolate <=> Dihydrofolate + dTMP (R02101, EC 2.1.1.45). Catalysed by thymidylate synthase: Fphi_1432.
5. dTMP => dTDP. ATP + dTMP <=> ADP + dTDP (R02094, EC 2.7.4.9). Catalysed by dTMP kinase: Fphi_1019.
6. dTDP <=> dTTP. ATP + dTDP <=> ADP + dTTP (R02093, EC 2.7.4.6). Catalysed by nucleoside-diphosphate kinase: Fphi_0549.

## Guanine ribonucleotide biosynthesis, IMP => GDP,GTP (module M00050, complete in this genome)
1. IMP => Xanthosine 5'-phosphate. IMP + NAD+ + H2O <=> Xanthosine 5'-phosphate + NADH + H+ (R01130, EC 1.1.1.205). Catalysed by IMP dehydrogenase: Fphi_0160.
2. Xanthosine 5'-phosphate => GMP. ATP + Xanthosine 5'-phosphate + Ammonia <=> AMP + Diphosphate + GMP (R01230, EC 6.3.5.2). Catalysed by GMP synthase (glutamine-hydrolysing): Fphi_1717. Alternatively: ATP + Xanthosine 5'-phosphate + L-Glutamine + H2O <=> AMP + Diphosphate + GMP + L-Glutamate (R01231, EC 6.3.5.2). Catalysed by GMP synthase (glutamine-hydrolysing): Fphi_1717.
3. GMP <=> GDP. ATP + GMP <=> ADP + GDP (R00332, EC 2.7.4.8). Catalysed by guanylate kinase: Fphi_1850.
4. GDP <=> GTP. ATP + GDP <=> ADP + GTP (R00330, EC 2.7.4.6). Catalysed by nucleoside-diphosphate kinase: Fphi_0549.

## Pyrimidine ribonucleotide biosynthesis, UMP => UDP/UTP,CDP/CTP (module M00052, complete in this genome)
1. UMP <=> UDP. ATP + UMP <=> ADP + UDP (R00158, EC 2.7.4.22). Catalysed by uridylate kinase: Fphi_0596.
2. UDP <=> UTP. ATP + UDP <=> ADP + UTP (R00156, EC 2.7.4.6). Catalysed by nucleoside-diphosphate kinase: Fphi_0549.
3. UTP => CTP. ATP + UTP + Ammonia <=> ADP + Orthophosphate + CTP (R00571, EC 6.3.4.2). Catalysed by CTP synthase: Fphi_0550. Alternatively: ATP + UTP + L-Glutamine + H2O <=> ADP + Orthophosphate + CTP + L-Glutamate (R00573, EC 6.3.4.2). Catalysed by CTP synthase: Fphi_0550.
4. CTP <=> CDP. ATP + CDP <=> ADP + CTP (R00570, EC 2.7.4.6). Catalysed by nucleoside-diphosphate kinase: Fphi_0549.

## Adenine ribonucleotide biosynthesis, IMP => ADP,ATP (module M00049, complete in this genome)
1. IMP => N6-(1,2-Dicarboxyethyl)-AMP. GTP + IMP + L-Aspartate <=> GDP + Orthophosphate + N6-(1,2-Dicarboxyethyl)-AMP (R01135, EC 6.3.4.4). Catalysed by adenylosuccinate synthase: Fphi_0647.
2. N6-(1,2-Dicarboxyethyl)-AMP => AMP. N6-(1,2-Dicarboxyethyl)-AMP <=> Fumarate + AMP (R01083, EC 4.3.2.2). Catalysed by adenylosuccinate lyase: Fphi_0911.
3. AMP <=> ADP. ATP + AMP <=> 2 ADP (R00127, EC 2.7.4.3). Catalysed by adenylate kinase: Fphi_0011.
4. ADP <=> ATP. ATP + NDP <=> ADP + Nucleoside triphosphate (R00331, EC 2.7.4.6). Catalysed by nucleoside-diphosphate kinase: Fphi_0549.

## Guanine ribonucleotide degradation, GMP => Urate (module M00959, partly present)
1. GMP => Guanosine. Reaction R01227. No gene is listed for this step.
2. Guanosine <=> Guanine. Guanosine + Orthophosphate <=> Guanine + alpha-D-Ribose 1-phosphate (R02147, EC 2.4.2.1). Catalysed by purine-nucleoside phosphorylase: Fphi_0152; purine-nucleoside/S-methyl-5'-thioadenosine phosphorylase / adenosine deaminase: Fphi_0033.
3. Guanine => Xanthine. Guanine + H2O <=> Xanthine + Ammonia (R01676, EC 3.5.4.3). Catalysed by guanine deaminase: Fphi_1291.
4. Xanthine => Urate. Reaction R02103 or R02107. No gene is listed for this step.

## Further reactions
* Adenosine => Inosine. Adenosine + H2O <=> Inosine + Ammonia (R01560, EC 3.5.4.4). Catalysed by purine-nucleoside/S-methyl-5'-thioadenosine phosphorylase / adenosine deaminase: Fphi_0033.
* Inosine <=> Hypoxanthine. Inosine + Orthophosphate <=> Hypoxanthine + alpha-D-Ribose 1-phosphate (R01863, EC 2.4.2.1). Catalysed by purine-nucleoside phosphorylase: Fphi_0152; purine-nucleoside/S-methyl-5'-thioadenosine phosphorylase / adenosine deaminase: Fphi_0033.
* Adenine <=> AMP. AMP + Diphosphate <=> Adenine + 5-Phospho-alpha-D-ribose 1-diphosphate (R00190, EC 2.4.2.7). Catalysed by adenine phosphoribosyltransferase: Fphi_0975.
* Hypoxanthine => IMP. IMP + Diphosphate <=> Hypoxanthine + 5-Phospho-alpha-D-ribose 1-diphosphate (R01132, EC 2.4.2.8). Catalysed by hypoxanthine phosphoribosyltransferase: Fphi_0646.
* dGTP => Deoxyguanosine. dGTP + H2O <=> Deoxyguanosine + Triphosphate (R01856, EC 3.1.5.1). Catalysed by dGTPase: Fphi_0205.
* Deoxyguanosine <=> Guanine. Deoxyguanosine + Orthophosphate <=> Guanine + 2-Deoxy-D-ribose 1-phosphate (R01969, EC 2.4.2.1). Catalysed by purine-nucleoside phosphorylase: Fphi_0152.
* Guanine => GMP. GMP + Diphosphate <=> Guanine + 5-Phospho-alpha-D-ribose 1-diphosphate (R01229, EC 2.4.2.8). Catalysed by hypoxanthine phosphoribosyltransferase: Fphi_0646.
* dGMP <=> dGDP. ATP + dGMP <=> ADP + dGDP (R02090, EC 2.7.4.8). Catalysed by guanylate kinase: Fphi_1850.
* Uracil => UMP. UMP + Diphosphate <=> Uracil + 5-Phospho-alpha-D-ribose 1-diphosphate (R00966, EC 2.4.2.9). Catalysed by uracil phosphoribosyltransferase: Fphi_0214.
* Uridine => UMP. ATP + Uridine <=> ADP + UMP (R00964, EC 2.7.1.48). Catalysed by uridine kinase: Fphi_0229.
* Uridine => UMP. GTP + Uridine <=> GDP + UMP (R00968, EC 2.7.1.48). Catalysed by uridine kinase: Fphi_0229.
* Uridine <=> Uracil. Uridine + Orthophosphate <=> Uracil + alpha-D-Ribose 1-phosphate (R01876, EC 2.4.2.3). Catalysed by uridine phosphorylase: Fphi_0169.
* Cytidine => CMP. ATP + Cytidine <=> ADP + CMP (R00513, EC 2.7.1.48). Catalysed by uridine kinase: Fphi_0229.
* CMP <=> CDP. ATP + CMP <=> ADP + CDP (R00512, EC 2.7.4.25). Catalysed by CMP/dCMP kinase: Fphi_1845.
* Cytidine => CMP. GTP + Cytidine <=> GDP + CMP (R00517, EC 2.7.1.48). Catalysed by uridine kinase: Fphi_0229.
* Cytidine => Uridine. Cytidine + H2O <=> Uridine + Ammonia (R01878, EC 3.5.4.5). Catalysed by cytidine deaminase: Fphi_0170.
* dUMP => dUDP. ATP + dUMP <=> ADP + dUDP (R02098, EC 2.7.4.9). Catalysed by dTMP kinase: Fphi_1019.
* Deoxyuridine => dUMP. ATP + Deoxyuridine <=> ADP + dUMP (R02099, EC 2.7.1.21). Catalysed by thymidine kinase: Fphi_0021.
* dCMP <=> dCDP. ATP + dCMP <=> ADP + dCDP (R01665, EC 2.7.4.25). Catalysed by CMP/dCMP kinase: Fphi_1845.
* Deoxycytidine => Deoxyuridine. Deoxycytidine + H2O <=> Deoxyuridine + Ammonia (R02485, EC 3.5.4.5). Catalysed by cytidine deaminase: Fphi_0170.
* dCTP => dUTP. dCTP + H2O <=> dUTP + Ammonia (R02325, EC 3.5.4.13). Catalysed by dCTP deaminase: Fphi_1739.
* Thymidine => dTMP. ATP + Thymidine <=> ADP + dTMP (R01567, EC 2.7.1.21). Catalysed by thymidine kinase: Fphi_0021.
* Adenosine <=> Adenine. Adenosine + Orthophosphate <=> Adenine + alpha-D-Ribose 1-phosphate (R01561, EC 2.4.2.1). Catalysed by purine-nucleoside phosphorylase: Fphi_0152; purine-nucleoside/S-methyl-5'-thioadenosine phosphorylase / adenosine deaminase: Fphi_0033.
* Xanthine => Xanthosine 5'-phosphate. Xanthosine 5'-phosphate + Diphosphate <=> Xanthine + 5-Phospho-alpha-D-ribose 1-diphosphate (R02142, EC 2.4.2.8). Catalysed by hypoxanthine phosphoribosyltransferase: Fphi_0646.
* Xanthosine <=> Xanthine. Xanthosine + Orthophosphate <=> Xanthine + alpha-D-Ribose 1-phosphate (R02297, EC 2.4.2.1). Catalysed by purine-nucleoside phosphorylase: Fphi_0152.
* XTP => Xanthosine 5'-phosphate. XTP + H2O <=> Xanthosine 5'-phosphate + Diphosphate (R02720, EC 3.6.1.66). Catalysed by XTP/dITP diphosphohydrolase: Fphi_1207.
* dIDP <=> dITP. ATP + dIDP <=> ADP + dITP (R03530, EC 2.7.4.6). Catalysed by nucleoside-diphosphate kinase: Fphi_0549.
* dITP => 2'-Deoxyinosine 5'-phosphate. dITP + H2O <=> 2'-Deoxyinosine 5'-phosphate + Diphosphate (R03531, EC 3.6.1.66). Catalysed by XTP/dITP diphosphohydrolase: Fphi_1207.
* Deoxyinosine <=> Hypoxanthine. Deoxyinosine + Orthophosphate <=> Hypoxanthine + 2-Deoxy-D-ribose 1-phosphate (R02748, EC 2.4.2.1). Catalysed by purine-nucleoside phosphorylase: Fphi_0152.
* IDP <=> ITP. ATP + IDP <=> ADP + ITP (R00722, EC 2.7.4.6). Catalysed by nucleoside-diphosphate kinase: Fphi_0549.
* dAMP <=> dADP. ATP + dAMP <=> ADP + dADP (R01547, EC 2.7.4.3). Catalysed by adenylate kinase: Fphi_0011.
* Deoxyadenosine <=> Adenine. Deoxyadenosine + Orthophosphate <=> Adenine + 2-Deoxy-D-ribose 1-phosphate (R02557, EC 2.4.2.1). Catalysed by purine-nucleoside phosphorylase: Fphi_0152.

## Modules complete in this genome
* Adenine ribonucleotide biosynthesis, IMP => ADP,ATP (M00049)
* Guanine ribonucleotide biosynthesis, IMP => GDP,GTP (M00050)
* Pyrimidine ribonucleotide biosynthesis, UMP => UDP/UTP,CDP/CTP (M00052)
* Deoxyribonucleotide biosynthesis, ADP/GDP/CDP/UDP => dATP/dGTP/dCTP/dUTP (M00053)
* Pyrimidine deoxyribonucleotide biosynthesis, UDP => dTTP (M00938)
